One subsystem of Shewanella_amazonensis_SB2B_SEED_model (yw595/SEED), a genome-scale metabolic model of Shewanella amazonensis SB2B: 4 reactions and 3 genes.

1. Acetyl-CoA:orthophosphate acetyltransferase, EC 2.3.1.8
   Phosphate + Acetyl-CoA + H+ ⇌ CoA + Acetylphosphate  (cytosol)
   Genes: peg.1410

2. ATP:(d)GMP phosphotransferase, EC 2.7.4.8
   ATP + dGMP ⇌ ADP + dGDP  (cytosol)
   Genes: peg.256

3. ATP:(d)GMP phosphotransferase, EC 2.7.4.8
   ATP + GMP ⇌ ADP + GDP  (cytosol)
   Genes: peg.256

4. D-Glyceraldehyde-3-phosphate ketol-isomerase, EC 5.3.1.1
   Glyceraldehyde3-phosphate ⇌ Glycerone-phosphate  (cytosol)
   Genes: peg.898

Subsystem: MLST